Thiamine metabolism in Gardnerella pickettii JCP7719
Subsystem of 1261061.4 (emmamglass/Gardnerella_Pangenome), a genome-scale metabolic model of Gardnerella pickettii JCP7719. It holds 7 reactions and 5 genes.
The model file names no subsystems; reactions are grouped by the subsystem or pathway that their identifiers have in BiGG, VMH, KEGG or MetaCyc, so a group may be only a fragment of its pathway.
The model names genes by KEGG entries, such as gvh:HMPREF9231_0569. These are probably homologs, not this organism's own genes.

reaction | equation | compartment | EC | gene rule | PMID
rxn32104_c: Thiamin Hydrolase | Toxopyrimidine + 4-Methyl-5--2-hydroxyethyl-thiazole → Thiamin + H2O | cytosol | 3.5.99.2 | gvh:HMPREF9231_0569 | -
rxn32226_c: Thiamine Pyrophosphokinase | ATP + Thiamin ⇌ TPP + AMP + H+ | cytosol | 2.7.6.2 | gvg:HMPREF0421_21167 | -
rxn31790_c: Thiamin Diphosphate Phosphohydrolase | H2O + TPP ⇌ Phosphate + H+ + Thiamine phosphate | cytosol | 3.6.1.15 | psuu:Psuf_007680 | -
rxn33098_c: Rxnqt-4191.D | Thiamine phosphate + H2O → Phosphate + H+ + Thiamin | cytosol | 3.1.3.-, 3.1.3.100, 3.1.3.2 | psuu:Psuf_007680 | -
rxn31983_c: Hydroxyethylthiazole Kinase | ATP + 4-Methyl-5--2-hydroxyethyl-thiazole ⇌ 4-Methyl-5--2-phosphoethyl-thiazole + ADP + H+ | cytosol | 2.7.1.50 | gvh:HMPREF9231_0090 | -
rxn28046_c: Hydroxymethylpyrimidine Kinase (Phosphorylating) | ATP + Toxopyrimidine ⇌ ADP + H+ + 4-Amino-5-phosphomethyl-2-methylpyrimidine | cytosol | 2.7.1.49 | gvg:HMPREF0421_20209 | -
rxn28109_c: Hydroxymethylpyrimidine Phosphokinase | 4-Amino-5-phosphomethyl-2-methylpyrimidine + ATP ⇌ 4-Amino-2-methyl-5-diphosphomethylpyrimidine + ADP | cytosol | 2.7.4.7 | gvg:HMPREF0421_20209 | -